One subsystem of PSTv2 (gregmedlock/psy_recon), a genome-scale metabolic model of an organism or community that the file does not name: 3 reactions and 3 genes.

1. acyl-CoA dehydrogenase (decanoyl-CoA), EC 1.3.3.6, 1.3.99.-, 1.3.99.13
   FAD + Decanoyl-CoA => FADH2 + (2E)-Decenoyl-CoA  (cytosol)
   Genes: PSPTO_0500

2. acyl-CoA dehydrogenase (hexanoyl-CoA), EC 1.3.3.6, 1.3.8.1, 1.3.99.-
   Hexanoyl-CoA + FAD => (2E)-Hexenoyl-CoA + FADH2  (cytosol)
   Genes: PSPTO_3706

3. glutaryl-CoA dehydrogenase, EC 1.3.8.6
   Glutaryl-CoA + FAD + H+ <=> Crotonyl-CoA + FADH2 + CO2  (cytosol)
   Genes: PSPTO_5461

Subsystem: Fatty acid metabolism